Benzoate degradation in Bacillus thuringiensis (strain Al Hakam)
Subsystem of Path2Models BMID000000140824, a genome-scale metabolic model of Bacillus thuringiensis (strain Al Hakam). It holds 14 reactions and 39 genes.
The model assigns no subsystems; reactions are grouped by the KEGG pathway of their KEGG reaction, so a group may be only a fragment of its pathway. Arrows are two-way because the pipeline did not curate directions.

1. (S)-3-Hydroxybutanoyl-CoA hydro-lyase, EC 4.2.1.-, 4.2.1.116, 4.2.1.17, 4.2.1.55
   H2O + crotonoyl-CoA(4-) <=> (S)-3-hydroxybutanoyl-CoA(4-)  (intracellular)
   Genes: BALH_4108
   KEGG R03026

2. (S)-3-Hydroxybutanoyl-CoA:NADP+ oxidoreductase, EC 1.1.1.157, 1.1.1.35
   H(+) + acetoacetyl-CoA(4-) + NADPH <=> (S)-3-hydroxybutanoyl-CoA(4-) + NADP(+)  (intracellular)
   Genes: BALH_4842 or BALH_4547
   KEGG R01976

3. Acetyl-CoA:acetyl-CoA C-acetyltransferase, EC 2.3.1.16, 2.3.1.9
   CoA + acetoacetyl-CoA(4-) <=> 2 acetyl-CoA(4-)  (intracellular)
   Genes: BALH_3262 or BALH_3642 or BALH_4843
   KEGG R00238

4. R05586, EC 2.3.1.-
   CoA + 3-oxopimeloyl-CoA(5-) <=> acetyl-CoA(4-) + glutaryl-CoA(5-)  (intracellular)
   Genes: BALH_0524 or BALH_0527 or BALH_1086 or BALH_1208 or BALH_1422 or BALH_1431 or BALH_1852 or BALH_1859 or BALH_1861 or BALH_1988 or BALH_2280 or BALH_2307 or BALH_2537 or BALH_2569 or BALH_2627 or BALH_2628 or BALH_2648 or BALH_2771 or BALH_3125 or BALH_3802 or BALH_3936
   KEGG R05586

5. Succinyl-CoA:acetyl-CoA C-acyltransferase, EC 2.3.1.-, 2.3.1.16, 2.3.1.174
   CoA + 3-oxoadipyl-CoA(5-) <=> acetyl-CoA(4-) + succinyl-CoA(5-)  (intracellular)
   Genes: BALH_4546
   KEGG R00829

6. acetaldehyde:NAD+ oxidoreductase (CoA-acetylating), EC 1.2.1.10
   H(+) + NADH(2-) + acetyl-CoA(4-) <=> CoA + acetaldehyde + NAD(+)  (intracellular)
   Genes: BALH_1843 or BALH_3956
   KEGG R00228

7. 4-hydroxy-2-oxopentanoate pyruvate-lyase (acetaldehyde-forming), EC 4.1.3.39
   pyruvate + acetaldehyde <=> 4-hydroxy-2-oxopentanoate  (intracellular)
   Genes: BALH_1844
   KEGG R00750

8. R02601, EC 4.2.1.-, 4.2.1.80
   H2O + 2-Hydroxy-2,4-pentadienoate <=> 4-hydroxy-2-oxopentanoate  (intracellular)
   Genes: BALH_1842
   KEGG R02601

9. 2-Hydroxymuconate semialdehyde:NAD+ 6-oxidoreductase, EC 1.2.1.-, 1.2.1.32, 1.2.1.85
   2-Hydroxymuconate semialdehyde + H2O + NAD(+) <=> H(+) + NADH(2-) + (3E)-2-oxohex-3-enedioate  (intracellular)
   Genes: BALH_1841
   KEGG R02762

10. R03966, EC 5.3.2.-, 5.3.2.6
   (3E)-2-oxohex-3-enedioate <=> (3E)-2-oxohex-3-enedioate  (intracellular)
   Genes: BALH_1846 or BALH_4874
   KEGG R03966

11. 4-Oxalocrotonate carboxy-lyase, EC 4.1.1.77
   H(+) + (3E)-2-oxohex-3-enedioate <=> CO(2) + 2-Hydroxy-2,4-pentadienoate  (intracellular)
   Genes: BALH_1845
   KEGG R02602

12. 4-Carboxymuconolactone carboxy-lyase, EC 4.1.1.44
   H(+) + 2-(carboxylatomethyl)-5-oxo-2,5-dihydro-2-furoate(2-) <=> CO(2) + 5-oxo-4,5-dihydro-2-furylacetate  (intracellular)
   Genes: BALH_1719 or BALH_2538
   KEGG R03470

13. R05078, EC 4.2.1.-
   H2O + 4-Methylene-2-oxoglutarate <=> 4-hydroxy-4-methyl-2-oxoglutarate(2-)  (intracellular)
   Genes: BALH_3382
   KEGG R05078

14. R05601, EC 4.2.1.-
   H2O + 2,3-didehydropimeloyl-CoA <=> 3-hydroxypimeloyl-CoA(5-)  (intracellular)
   Genes: BALH_3382
   KEGG R05601